# Fatty acid biosynthesis - Endosymbiont of Acanthamoeba sp. UWC8
KEGG pathway eaa00061
Organism: Endosymbiont of Acanthamoeba sp. UWC8 (Prokaryotes > Bacteria > Alphaproteobacteria > unclassified Holosporaceae)
The steps and any description are KEGG's general ones. This genome's genes are matched to them by orthology.
Class: Metabolism > Lipid metabolism

## Fatty acid biosynthesis, elongation (module M00083, complete in this genome)
1. Acetyl-[acyl-carrier protein] + Malonyl-[acyl-carrier protein] => Acetoacetyl-[acp]. Acetyl-[acyl-carrier protein] + Malonyl-[acyl-carrier protein] <=> Acetoacetyl-[acp] + CO2 + Acyl-carrier protein (R04355, EC 2.3.1.179). Catalysed by 3-oxoacyl-[acyl-carrier-protein] synthase II: I862_00280.
2. Acetoacetyl-[acp] <=> (3R)-3-Hydroxybutanoyl-[acyl-carrier protein]. (3R)-3-Hydroxybutanoyl-[acyl-carrier protein] + NADP+ <=> Acetoacetyl-[acp] + NADPH + H+ (R04533, EC 1.1.1.100). Catalysed by 3-oxoacyl-[acyl-carrier protein] reductase: I862_03420.
3. (3R)-3-Hydroxybutanoyl-[acyl-carrier protein] <=> But-2-enoyl-[acyl-carrier protein]. (3R)-3-Hydroxybutanoyl-[acyl-carrier protein] <=> But-2-enoyl-[acyl-carrier protein] + H2O (R04428, EC 4.2.1.59). Catalysed by 3-hydroxyacyl-[acyl-carrier-protein] dehydratase: fabZ (I862_07600).
4. But-2-enoyl-[acyl-carrier protein] <=> Butyryl-[acp]. Butyryl-[acp] + NAD+ <=> But-2-enoyl-[acyl-carrier protein] + NADH + H+ (R04429, EC 1.3.1.9). Catalysed by enoyl-[acyl-carrier protein] reductase I: I862_05595. Alternatively: Butyryl-[acp] + NADP+ <=> But-2-enoyl-[acyl-carrier protein] + NADPH + H+ (R04430, EC 1.3.1.10). Catalysed by enoyl-[acyl-carrier protein] reductase I: I862_05595.
5. Butyryl-[acp] + Malonyl-[acyl-carrier protein] => 3-Oxohexanoyl-[acp]. Butyryl-[acp] + Malonyl-[acyl-carrier protein] <=> 3-Oxohexanoyl-[acp] + CO2 + Acyl-carrier protein (R04952, EC 2.3.1.179). Catalysed by 3-oxoacyl-[acyl-carrier-protein] synthase II: I862_00280.
6. 3-Oxohexanoyl-[acp] <=> (3R)-3-Hydroxyhexanoyl-[acyl-carrier protein]. (3R)-3-Hydroxyhexanoyl-[acyl-carrier protein] + NADP+ <=> 3-Oxohexanoyl-[acp] + NADPH + H+ (R04953, EC 1.1.1.100). Catalysed by 3-oxoacyl-[acyl-carrier protein] reductase: I862_03420.
7. (3R)-3-Hydroxyhexanoyl-[acyl-carrier protein] <=> trans-Hex-2-enoyl-[acp]. (3R)-3-Hydroxyhexanoyl-[acyl-carrier protein] <=> trans-Hex-2-enoyl-[acp] + H2O (R04954, EC 4.2.1.59). Catalysed by 3-hydroxyacyl-[acyl-carrier-protein] dehydratase: fabZ.
8. trans-Hex-2-enoyl-[acp] <=> Hexanoyl-[acp]. Hexanoyl-[acp] + NAD+ <=> trans-Hex-2-enoyl-[acp] + NADH + H+ (R04955, EC 1.3.1.9). Catalysed by enoyl-[acyl-carrier protein] reductase I: I862_05595. Alternatively: Hexanoyl-[acp] + NADP+ <=> trans-Hex-2-enoyl-[acp] + NADPH + H+ (R04956, EC 1.3.1.10). Catalysed by enoyl-[acyl-carrier protein] reductase I: I862_05595.
9. Hexanoyl-[acp] + Malonyl-[acyl-carrier protein] => 3-Oxooctanoyl-[acp]. Hexanoyl-[acp] + Malonyl-[acyl-carrier protein] <=> 3-Oxooctanoyl-[acp] + CO2 + Acyl-carrier protein (R04957, EC 2.3.1.179). Catalysed by 3-oxoacyl-[acyl-carrier-protein] synthase II: I862_00280.
10. 3-Oxooctanoyl-[acp] <=> (3R)-3-Hydroxyoctanoyl-[acyl-carrier protein]. (3R)-3-Hydroxyoctanoyl-[acyl-carrier protein] + NADP+ <=> 3-Oxooctanoyl-[acp] + NADPH + H+ (R04536, EC 1.1.1.100). Catalysed by 3-oxoacyl-[acyl-carrier protein] reductase: I862_03420.
11. (3R)-3-Hydroxyoctanoyl-[acyl-carrier protein] <=> trans-Oct-2-enoyl-[acp]. (3R)-3-Hydroxyoctanoyl-[acyl-carrier protein] <=> trans-Oct-2-enoyl-[acp] + H2O (R04537, EC 4.2.1.59). Catalysed by 3-hydroxyacyl-[acyl-carrier-protein] dehydratase: fabZ.
12. trans-Oct-2-enoyl-[acp] <=> Octanoyl-[acp]. Octanoyl-[acp] + NAD+ <=> trans-Oct-2-enoyl-[acp] + NADH + H+ (R04958, EC 1.3.1.9). Catalysed by enoyl-[acyl-carrier protein] reductase I: I862_05595. Alternatively: Octanoyl-[acp] + NADP+ <=> trans-Oct-2-enoyl-[acp] + NADPH + H+ (R04959, EC 1.3.1.10). Catalysed by enoyl-[acyl-carrier protein] reductase I: I862_05595.
13. Octanoyl-[acp] + Malonyl-[acyl-carrier protein] => 3-Oxodecanoyl-[acp]. Octanoyl-[acp] + Malonyl-[acyl-carrier protein] <=> 3-Oxodecanoyl-[acp] + CO2 + Acyl-carrier protein (R04960, EC 2.3.1.179). Catalysed by 3-oxoacyl-[acyl-carrier-protein] synthase II: I862_00280.
14. 3-Oxodecanoyl-[acp] <=> (3R)-3-Hydroxydecanoyl-[acyl-carrier protein]. (3R)-3-Hydroxydecanoyl-[acyl-carrier protein] + NADP+ <=> 3-Oxodecanoyl-[acp] + NADPH (R04534, EC 1.1.1.100). Catalysed by 3-oxoacyl-[acyl-carrier protein] reductase: I862_03420.
15. (3R)-3-Hydroxydecanoyl-[acyl-carrier protein] <=> trans-Dec-2-enoyl-[acp]. (3R)-3-Hydroxydecanoyl-[acyl-carrier protein] <=> trans-Dec-2-enoyl-[acp] + H2O (R04535, EC 4.2.1.59). Catalysed by 3-hydroxyacyl-[acyl-carrier-protein] dehydratase: fabZ.
16. trans-Dec-2-enoyl-[acp] <=> Decanoyl-[acp]. Decanoyl-[acp] + NAD+ <=> trans-Dec-2-enoyl-[acp] + NADH + H+ (R04961, EC 1.3.1.9). Catalysed by enoyl-[acyl-carrier protein] reductase I: I862_05595. Alternatively: Decanoyl-[acp] + NADP+ <=> trans-Dec-2-enoyl-[acp] + NADPH + H+ (R04962, EC 1.3.1.10). Catalysed by enoyl-[acyl-carrier protein] reductase I: I862_05595.
17. Decanoyl-[acp] + Malonyl-[acyl-carrier protein] => 3-Oxododecanoyl-[acp]. Decanoyl-[acp] + Malonyl-[acyl-carrier protein] <=> 3-Oxododecanoyl-[acp] + CO2 + Acyl-carrier protein (R04963, EC 2.3.1.179). Catalysed by 3-oxoacyl-[acyl-carrier-protein] synthase II: I862_00280.
18. 3-Oxododecanoyl-[acp] <=> (3R)-3-Hydroxydodecanoyl-[acyl-carrier protein]. (3R)-3-Hydroxydodecanoyl-[acyl-carrier protein] + NADP+ <=> 3-Oxododecanoyl-[acp] + NADPH + H+ (R04964, EC 1.1.1.100). Catalysed by 3-oxoacyl-[acyl-carrier protein] reductase: I862_03420.
19. (3R)-3-Hydroxydodecanoyl-[acyl-carrier protein] <=> trans-Dodec-2-enoyl-[acp]. (3R)-3-Hydroxydodecanoyl-[acyl-carrier protein] <=> trans-Dodec-2-enoyl-[acp] + H2O (R04965, EC 4.2.1.59). Catalysed by 3-hydroxyacyl-[acyl-carrier-protein] dehydratase: fabZ.
20. trans-Dodec-2-enoyl-[acp] <=> Dodecanoyl-[acyl-carrier protein]. Dodecanoyl-[acyl-carrier protein] + NAD+ <=> trans-Dodec-2-enoyl-[acp] + NADH + H+ (R04724, EC 1.3.1.9). Catalysed by enoyl-[acyl-carrier protein] reductase I: I862_05595. Alternatively: Dodecanoyl-[acyl-carrier protein] + NADP+ <=> trans-Dodec-2-enoyl-[acp] + NADPH + H+ (R04725, EC 1.3.1.10). Catalysed by enoyl-[acyl-carrier protein] reductase I: I862_05595.
21. Dodecanoyl-[acyl-carrier protein] + Malonyl-[acyl-carrier protein] => 3-Oxotetradecanoyl-[acp]. Dodecanoyl-[acyl-carrier protein] + Malonyl-[acyl-carrier protein] <=> 3-Oxotetradecanoyl-[acp] + CO2 + Acyl-carrier protein (R04726, EC 2.3.1.179). Catalysed by 3-oxoacyl-[acyl-carrier-protein] synthase II: I862_00280.
22. 3-Oxotetradecanoyl-[acp] <=> (3R)-3-Hydroxytetradecanoyl-[acyl-carrier protein]. (3R)-3-Hydroxytetradecanoyl-[acyl-carrier protein] + NADP+ <=> 3-Oxotetradecanoyl-[acp] + NADPH + H+ (R04566, EC 1.1.1.100). Catalysed by 3-oxoacyl-[acyl-carrier protein] reductase: I862_03420.
23. (3R)-3-Hydroxytetradecanoyl-[acyl-carrier protein] <=> trans-Tetradec-2-enoyl-[acp]. (3R)-3-Hydroxytetradecanoyl-[acyl-carrier protein] <=> trans-Tetradec-2-enoyl-[acp] + H2O (R04568, EC 4.2.1.59). Catalysed by 3-hydroxyacyl-[acyl-carrier-protein] dehydratase: fabZ.
24. trans-Tetradec-2-enoyl-[acp] <=> Tetradecanoyl-[acp]. Tetradecanoyl-[acp] + NAD+ <=> trans-Tetradec-2-enoyl-[acp] + NADH + H+ (R04966, EC 1.3.1.9). Catalysed by enoyl-[acyl-carrier protein] reductase I: I862_05595. Alternatively: Tetradecanoyl-[acp] + NADP+ <=> trans-Tetradec-2-enoyl-[acp] + NADPH + H+ (R04967, EC 1.3.1.10). Catalysed by enoyl-[acyl-carrier protein] reductase I: I862_05595.
25. Tetradecanoyl-[acp] + Malonyl-[acyl-carrier protein] => 3-Oxohexadecanoyl-[acp]. Tetradecanoyl-[acp] + Malonyl-[acyl-carrier protein] <=> 3-Oxohexadecanoyl-[acp] + CO2 + Acyl-carrier protein (R04968, EC 2.3.1.179). Catalysed by 3-oxoacyl-[acyl-carrier-protein] synthase II: I862_00280.
26. 3-Oxohexadecanoyl-[acp] <=> (3R)-3-Hydroxypalmitoyl-[acyl-carrier protein]. (3R)-3-Hydroxypalmitoyl-[acyl-carrier protein] + NADP+ <=> 3-Oxohexadecanoyl-[acp] + NADPH + H+ (R04543, EC 1.1.1.100). Catalysed by 3-oxoacyl-[acyl-carrier protein] reductase: I862_03420.
27. (3R)-3-Hydroxypalmitoyl-[acyl-carrier protein] <=> trans-Hexadec-2-enoyl-[acp]. (3R)-3-Hydroxypalmitoyl-[acyl-carrier protein] <=> trans-Hexadec-2-enoyl-[acp] + H2O (R04544, EC 4.2.1.59). Catalysed by 3-hydroxyacyl-[acyl-carrier-protein] dehydratase: fabZ.
28. trans-Hexadec-2-enoyl-[acp] <=> Hexadecanoyl-[acp]. Hexadecanoyl-[acp] + NAD+ <=> trans-Hexadec-2-enoyl-[acp] + NADH + H+ (R04969, EC 1.3.1.9). Catalysed by enoyl-[acyl-carrier protein] reductase I: I862_05595. Alternatively: Hexadecanoyl-[acp] + NADP+ <=> trans-Hexadec-2-enoyl-[acp] + NADPH + H+ (R04970, EC 1.3.1.10). Catalysed by enoyl-[acyl-carrier protein] reductase I: I862_05595.

## Fatty acid biosynthesis, initiation (module M00082, partly present)
1. Acetyl-CoA <=> Malonyl-CoA. Reaction R00742. No gene is listed for this step.
2. Malonyl-CoA => Malonyl-[acyl-carrier protein]. Malonyl-CoA + Acyl-carrier protein <=> CoA + Malonyl-[acyl-carrier protein] (R01626, EC 2.3.1.39). Catalysed by [acyl-carrier-protein] S-malonyltransferase: I862_03415.
3. From the substrate of step 1: Acetyl-CoA => Acetyl-[acyl-carrier protein]. Reaction R01624. No gene is listed for this step.
4. Acetyl-[acyl-carrier protein] + Malonyl-[acyl-carrier protein] => Acetoacetyl-[acp]. Reaction R04355 (I862_00280), as in step 1 of module M00083.
  Alternative to steps 3-4: Acetyl-CoA + Malonyl-[acyl-carrier protein] => Acetoacetyl-[acp]. Acetyl-CoA + Malonyl-[acyl-carrier protein] <=> Acetoacetyl-[acp] + CoA + CO2 (R10707, EC 2.3.1.180). Catalysed by 3-oxoacyl-[acyl-carrier-protein] synthase III: I862_04990.

## Further reactions
  Acyl-[acyl-carrier protein] + Malonyl-[acyl-carrier protein] => 3-Oxoacyl-[acyl-carrier protein]. Acyl-[acyl-carrier protein] + Malonyl-[acyl-carrier protein] <=> 3-Oxoacyl-[acyl-carrier protein] + CO2 + Acyl-carrier protein (R02768, EC 2.3.1.179). Catalysed by 3-oxoacyl-[acyl-carrier-protein] synthase II: I862_00280.
  3-Oxoacyl-[acyl-carrier protein] <=> (3R)-3-Hydroxyacyl-[acyl-carrier protein]. (3R)-3-Hydroxyacyl-[acyl-carrier protein] + NADP+ <=> 3-Oxoacyl-[acyl-carrier protein] + NADPH + H+ (R02767, EC 1.1.1.100). Catalysed by 3-oxoacyl-[acyl-carrier protein] reductase: I862_03420.
  (3R)-3-Hydroxyacyl-[acyl-carrier protein] <=> trans-2,3-Dehydroacyl-[acyl-carrier protein]. (3R)-3-Hydroxyacyl-[acyl-carrier protein] <=> trans-2,3-Dehydroacyl-[acyl-carrier protein] + H2O (R10208, EC 4.2.1.59). Catalysed by 3-hydroxyacyl-[acyl-carrier-protein] dehydratase: fabZ.
  trans-2,3-Dehydroacyl-[acyl-carrier protein] <=> Acyl-[acyl-carrier protein]. Acyl-[acyl-carrier protein] + NAD+ <=> trans-2,3-Dehydroacyl-[acyl-carrier protein] + NADH + H+ (R01403, EC 1.3.1.9). Catalysed by enoyl-[acyl-carrier protein] reductase I: I862_05595.
  trans-2,3-Dehydroacyl-[acyl-carrier protein] <=> Acyl-[acyl-carrier protein]. Acyl-[acyl-carrier protein] + NADP+ <=> trans-2,3-Dehydroacyl-[acyl-carrier protein] + NADPH + H+ (R01404, EC 1.3.1.10). Catalysed by enoyl-[acyl-carrier protein] reductase I: I862_05595.
  Hexadecanoyl-[acp] + Malonyl-[acyl-carrier protein] => 3-Oxostearoyl-[acp]. Hexadecanoyl-[acp] + Malonyl-[acyl-carrier protein] <=> 3-Oxostearoyl-[acp] + Acyl-carrier protein + CO2 (R07762, EC 2.3.1.179). Catalysed by 3-oxoacyl-[acyl-carrier-protein] synthase II: I862_00280.
  3-Oxostearoyl-[acp] <=> (3R)-3-Hydroxyoctadecanoyl-[acyl-carrier protein]. 3-Oxostearoyl-[acp] + NADPH + H+ <=> (3R)-3-Hydroxyoctadecanoyl-[acyl-carrier protein] + NADP+ (R07763, EC 1.1.1.100). Catalysed by 3-oxoacyl-[acyl-carrier protein] reductase: I862_03420.
  (3R)-3-Hydroxyoctadecanoyl-[acyl-carrier protein] <=> (2E)-Octadecenoyl-[acp]. (3R)-3-Hydroxyoctadecanoyl-[acyl-carrier protein] <=> (2E)-Octadecenoyl-[acp] + H2O (R07764, EC 2.3.1.-, 4.2.1.-). Catalysed by 3-hydroxyacyl-[acyl-carrier-protein] dehydratase: fabZ.
  (2E)-Octadecenoyl-[acp] <=> Octadecanoyl-[acyl-carrier protein]. (2E)-Octadecenoyl-[acp] + NADH + H+ <=> Octadecanoyl-[acyl-carrier protein] + NAD+ (R07765, EC 1.3.1.9). Catalysed by enoyl-[acyl-carrier protein] reductase I: I862_05595.

## Other genes on the map
  I862_00285: acylcarrier protein [K02078]

## Modules complete in this genome
  Fatty acid biosynthesis, elongation (M00083)
